PWY-8448 in an organism or community that the file does not name
Subsystem of filtered-Reactions.tbl (DriesClose/Validation-PaRMMoSaHN), a genome-scale metabolic model of an organism or community that the file does not name. It holds 8 reactions and 1 gene.

- 2-Oxoglutarate + D-Alanine ⇌ Pyruvate + D-Glutamate in the cytosol. D-Alanine:2-oxoglutarate aminotransferase (EC 2.6.1.21, 2.6.1.10), encoded by NOEMGP_19290.
- 2-Oxoglutarate + D-Phenylalanine ⇌ D-Glutamate + Phenylpyruvate in the cytosol. D-Phenylalanine:2-oxoglutarate aminotransferase (EC 2.6.1.21, 2.6.1.10), encoded by NOEMGP_19290.
- 4-Hydroxy-2-oxoglutarate + D-Aspartate ⇌ Oxaloacetate + 4-Hydroxy-L-glutamate in the cytosol. D-Aspartate:2-oxoglutarate aminotransferase (EC 2.6.1.21, 2.6.1.10), encoded by NOEMGP_19290.
- D-Ornithine + 2-Oxo acid ⇌ H+ + 2-Oxo-5-aminovalerate + D-Amino acid in the cytosol. D-Ornithine:2-oxoglutarate aminotransferase (EC 2.6.1.21, 2.6.1.10), encoded by NOEMGP_19290.
- 2-Oxo acid + D-Arginine ⇌ H+ + 2-Oxo-5-guanidinopentanoate + D-Amino acid in the cytosol. D-Arginine:2-oxoglutarate aminotransferase (EC 2.6.1.21, 2.6.1.10), encoded by NOEMGP_19290.
- 2-Oxo acid + D-Lysine ⇌ H+ + D-Amino acid + 2-Oxo-6-aminocaproate in the cytosol. D-Lysine:2-oxocarboxylate aminotransferase (EC 2.6.1.21, 2.6.1.10), encoded by NOEMGP_19290.
- 2-Oxoglutarate + D-Lysine ⇌ L-Glutamate + 2-Oxo-6-aminocaproate in the cytosol. D-Lysine:2-oxoglutarate aminotransferase (EC 2.6.1.21, 2.6.1.10), encoded by NOEMGP_19290.
- D-Alanine + Crosslinked peptideglycan ⇌ Murein in the cytosol. D-Alanine:2-oxoglutarate aminotransferase (EC 2.6.1.21, 2.6.1.10), encoded by NOEMGP_19290.